Vitamin B6 metabolism in Escherichia coli KTE153
Subsystem of AGORA2 Escherichia coli KTE153, a genome-scale metabolic model of Escherichia coli KTE153, version 2.01. It holds 15 reactions and 22 genes.

- D-Erythrose 4-phosphate + Water + Nicotinamide adenine dinucleotide ⇌ 4-Phospho-D-erythronate + 2 proton + Nicotinamide adenine dinucleotide - reduced in the cytosol. Erythrose 4-phosphate dehydrogenase (EC 1.2.1.72), encoded by 1169393.3.1545.peg.
- 4-Phospho-D-erythronate + Nicotinamide adenine dinucleotide ⇌ proton + Nicotinamide adenine dinucleotide - reduced + 2-Oxo-3-hydroxy-4-phosphobutanoate in the cytosol. Erythronate 4-phosphate (4per) dehydrogenase (EC 1.1.1.290), encoded by 1169393.3.2502_3.peg or 1169393.3.2952_4.peg.
- L-glutamate + 2-Oxo-3-hydroxy-4-phosphobutanoate ⇌ 2-Oxoglutarate + O-Phospho-4-hydroxy-L-threonine in the cytosol. O-Phospho-4-hydroxy-L-threonine:2-oxoglutarate aminotransferase (EC 2.6.1.52), encoded by 1169393.3.1006.peg.
- Water + O-Phospho-4-hydroxy-L-threonine → 4-Hydroxy-L-threonine + hydrogenphosphate in the cytosol. 4-Hydroxy-L-threonine synthase (EC 4.2.3.1), encoded by WKA_RS22335 or WP_000781042.1.
- Nicotinamide adenine dinucleotide + O-Phospho-4-hydroxy-L-threonine ⇌ 2-Amino-3-oxo-4-phosphonooxybutyrate + proton + Nicotinamide adenine dinucleotide - reduced in the cytosol. NAD-dependent threonine 4-phosphate dehydrogenase (EC 1.1.1.262), encoded by 1169393.3.170_6.peg.
- 2-Amino-3-oxo-4-phosphonooxybutyrate + proton → 3-Amino-2-oxopropyl phosphate + Carbon dioxide in the cytosol. 4-hydroxythreonine-4-phosphate dehydrogenase (EC 1.1.1.262), encoded by WP_000241229.1 or WKA_RS22090 or WKA_RS19195 or WP_001059575.1.
- 3-Amino-2-oxopropyl phosphate + 1-deoxy-D-xylulose 5-phosphate → 2 Water + proton + Pyridoxine 5-phosphate + hydrogenphosphate in the cytosol. pyridoxine 5-phosphate synthase (EC 2.6.99.2), encoded by 1169393.3.2714.peg.
- O2 + Pyridoxine 5-phosphate → Hydrogen peroxide + Pyridoxal 5-phosphate in the cytosol. Pyridoxine 5-Phosphate Oxidase (EC 1.4.3.5), encoded by 1169393.3.1724.peg.
- Water + Pyridoxal 5-phosphate → hydrogenphosphate + Pyridoxal in the cytosol. Pyridoxal 5-Phosphate Phosphatase (EC 3.1.3.74), encoded by 1169393.3.862_16.peg.
- ATP + Pyridoxal → ADP + proton + Pyridoxal 5-phosphate in the cytosol. Pyridoxal Kinase (EC 2.7.1.35), encoded by 1169393.3.1722_11.peg or 1169393.3.2585_11.peg.
- Nicotinamide adenine dinucleotide + Pyridoxine 5-phosphate → proton + Nicotinamide adenine dinucleotide - reduced + Pyridoxal 5-phosphate in the cytosol. pyridoxine 5-phosphate oxidase (anaerboic (EC 1.4.3.5), no gene assigned.
- Nicotinamide adenine dinucleotide + O-Phospho-4-hydroxy-L-threonine ⇌ 3-Amino-2-oxopropyl phosphate + Carbon dioxide + Nicotinamide adenine dinucleotide - reduced in the cytosol. 4-(phosphonooxy)threonine:NAD oxidoreductase, encoded by WKA_RS19195 or WP_001059575.1 or WP_000241229.1 or WKA_RS22090.
- ATP + Pyridoxamine → ADP + proton + Pyridoxamine 5-phosphate in the cytosol. Pyridoxamine Kinase (EC 2.7.1.35), encoded by (WKA_RS14760 or WKA_RS10685 or WP_001443142.1) or (WP_000241663.1 or WKA_RS22340).
- Water + O2 + Pyridoxamine 5-phosphate → Hydrogen peroxide + Ammonium + Pyridoxal 5-phosphate in the cytosol. Pyridoxamine 5-Phosphate Oxidase (EC 1.4.3.5), encoded by WKA_RS14750.
- ATP + Pyridoxine → ADP + proton + Pyridoxine 5-phosphate in the cytosol. Pyridoxine Kinase (EC 2.7.1.35), encoded by (WKA_RS14760 or WKA_RS10685 or WP_001443142.1) or (WP_000241663.1 or WKA_RS22340).

Genes: WKA_RS22335, WP_000781042.1, WP_000241229.1, WKA_RS22090, WKA_RS19195, WP_001059575.1, 1169393.3.1545.peg, 1169393.3.1006.peg, 1169393.3.1724.peg, 1169393.3.2714.peg, 1169393.3.2502_3.peg, 1169393.3.2952_4.peg, 1169393.3.170_6.peg, WKA_RS14750, WKA_RS14760, WKA_RS10685, WP_001443142.1, WP_000241663.1, WKA_RS22340, 1169393.3.1722_11.peg, 1169393.3.2585_11.peg, 1169393.3.862_16.peg